Cardiolipin Biosynthesis CL(i-15:0/16:0/i-20:0/22:0) (PW321723)

Organism: Mus musculus
Category: Metabolic
Propagated by homology from PW237861

Description:
Cardiolipin (CL) is an important component of the inner mitochondrial membrane where it constitutes about 20% of the total lipid composition. It is essential for the optimal function of numerous enzymes that are involved in mitochondrial energy metabolism (Wikipedia). Cardiolipin biosynthesis occurs mainly in the mitochondria, but there also exists an alternative synthesis route for CDP-diacylglycerol that takes place in the endoplasmic reticulum. This second route may supplement this pathway. All membrane-localized enzymes are coloured dark green in the image. First, dihydroxyacetone phosphate (or glycerone phosphate) from glycolysis is used by the cytosolic enzyme glycerol-3-phosphate dehydrogenase [NAD(+)] to synthesize sn-glycerol 3-phosphate. Second, the mitochondrial outer membrane enzyme glycerol-3-phosphate acyltransferase esterifies an acyl-group to the sn-1 position of sn-glycerol 3-phosphate to form 1-acyl-sn-glycerol 3-phosphate (lysophosphatidic acid or LPA). Third, the enzyme 1-acyl-sn-glycerol-3-phosphate acyltransferase converts LPA into phosphatidic acid (PA or 1,2-diacyl-sn-glycerol 3-phosphate) by esterifying an acyl-group to the sn-2 position of the glycerol backbone. PA is then transferred to the inner mitochondrial membrane to continue cardiolipin synthesis. Fourth, magnesium-dependent phosphatidate cytidylyltransferase catalyzes the conversion of PA into CDP-diacylglycerol. Fifth, CDP-diacylglycerol--glycerol-3-phosphate 3-phosphatidyltransferase synthesizes phosphatidylglycerophosphate (PGP). Sixth, phosphatidylglycerophosphatase and protein-tyrosine phosphatase dephosphorylates PGP to form phosphatidylglycerol (PG). Last, cardiolipin synthase catalyzes the synthesis of cardiolipin by transferring a phosphatidyl group from a second CDP-diacylglycerol to PG. It requires a divalent metal cation cofactor.

Reactions among these elements:
1. Dihydroxyacetone phosphate + NADH => Glycerol 3-phosphate + NAD; enzyme: Glycerol-3-phosphate dehydrogenase [NAD(+)], cytoplasmic (Gpd1)
2. Isopentadecanoyl-CoA + Glycerol 3-phosphate => Coenzyme A + LysoPA(i-15:0/0:0); enzyme: Glycerol-3-phosphate acyltransferase

Proteins:
Glycerol-3-phosphate dehydrogenase [NAD(+)], cytoplasmic (Gpd1, P13707); Glycerol-3-phosphate dehydrogenase [NAD(+)], cytoplasmic (Gpd1, Q5DTS5); 1-Acyl-sn-glycerol-3-phosphate acyltransferase epsilon (Agpat5, Q9D1E8); 1-acyl-sn-glycerol-3-phosphate acyltransferase epsilon (Agpat5, Q8CGN6); Phosphatidate cytidylyltransferase 2 (Cds2, Q99L43); Phosphatidate cytidylyltransferase 2 (Cds2, Q6NSU1); CDP-diacylglycerol--glycerol-3-phosphate 3-phosphatidyltransferase, mitochondrial (Pgs1, Q8BHF7); CDP-diacylglycerol--glycerol-3-phosphate 3-phosphatidyltransferase, mitochondrial (Pgs1, Q8R4R7); Phosphatidylglycerophosphatase and protein-tyrosine phosphatase 1 (Ptpmt1, Q66GT5); Phosphatidylglycerophosphatase and protein-tyrosine phosphatase 1 (Ptpmt1, Q9D622); Glycerol-3-phosphate acyltransferase; Cardiolipin synthase

Genes in the diagram:
Gpam, Crls1

Metabolites:
Coenzyme A; Cytidine monophosphate; Cytidine triphosphate; Dihydroxyacetone phosphate; Glycerol 3-phosphate; Hydrogen Ion; Isopentadecanoyl-CoA; LysoPA(i-15:0/0:0); NAD; NADH; PA(i-15:0/16:0); PG(16:0/16:0); Phosphate; Pyrophosphate; Water